KBase model GCF_000025345.1: Folate biosynthesis
Organism: Geodermatophilus obscurus DSM 43160
13 reactions and 9 genes.
The model file names no subsystems; reactions are grouped by the subsystem or pathway that their identifiers have in BiGG, VMH, KEGG or MetaCyc, so a group may be only a fragment of its pathway.

reaction | equation | compartment | EC | gene rule | PMID
rxn01257_c0: chorismate:L-glutamine aminotransferase | L-Glutamine + Chorismate <=> L-Glutamate + ADC | cytosol | 2.6.1.85 | GOBS_RS00175 or GOBS_RS00175 or GOBS_RS14040 | -
rxn01603_c0: 7,8-dihydropteroate:L-glutamate ligase (ADP-forming) | ATP + L-Glutamate + Dihydropteroate => ADP + Phosphate + H+ + Dihydrofolate | cytosol | 6.3.2.12, 6.3.2.17 | GOBS_RS14045 and GOBS_RS07810 | -
rxn00689_c0: Tetrahydrofolate:L-glutamate gamma-ligase (ADP-forming) | ATP + L-Glutamate + Tetrahydrofolate => ADP + Phosphate + H+ + THF-L-glutamate | cytosol | 6.3.2.17 | GOBS_RS14045 and GOBS_RS07810 | -
rxn03841_c0: 4-amino-4-deoxychorismate pyruvate-lyase | ADC => Pyruvate + H+ + ABEE | cytosol | 4.1.3.38 | GOBS_RS14040 | -
rxn02201_c0: 2-amino-4-hydroxy-6-hydroxymethyl-7,8-dihydropteridine-diphosphate:4-aminobenzoate 2-amino-4-hydroxydihydropteridine-6-methenyltransferase | ABEE + 2-Amino-4-hydroxy-6-hydroxymethyl-7-8-dihydropteridinediphosphate => PPi + H+ + Dihydropteroate | cytosol | 2.5.1.15 | GOBS_RS03095 and GOBS_RS14065 | -
rxn02200_c0: 2-amino-4-hydroxy-6-hydroxymethyl-7,8-dihydropteridine:4-aminobenzoate 2-amino-4-hydroxydihydropteridine-6-methenyltransferase | ABEE + 6-hydroxymethyl dihydropterin <=> H2O + Dihydropteroate | cytosol | 2.5.1.15 | GOBS_RS03095 and GOBS_RS14065 | -
rxn00302_c0: GTP 8,9-hydrolase | H2O + GTP => Formamidopyrimidine nucleoside triphosphate | cytosol | 3.5.4.16 | GOBS_RS03090 | -
rxn03419_c0: formamidopyrimidine nucleoside triphosphate amidohydrolase | H2O + Formamidopyrimidine nucleoside triphosphate <=> Formate + H+ + 2,5-Diaminopyrimidine nucleoside triphosphate | cytosol | 3.5.4.16 | GOBS_RS03090 | -
rxn03421_c0: 2,5-Diaminopyrimidine nucleoside triphosphate mutase | 2,5-Diaminopyrimidine nucleoside triphosphate <=> 2,5-Diamino-6-(5'-triphosphoryl-3',4'-trihydroxy-2'-oxopentyl)- amino-4-oxopyrimidine | cytosol | 3.5.4.16 | GOBS_RS03090 | -
rxn03174_c0: 2-Amino-4-hydroxy-6-(erythro-1,2,3-trihydroxypropyl) dihydropteridine triphosphate hydrolase | 2,5-Diamino-6-(5'-triphosphoryl-3',4'-trihydroxy-2'-oxopentyl)- amino-4-oxopyrimidine => H2O + 7,8-Dihydroneopterin 3'-triphosphate | cytosol | 3.5.4.16 | GOBS_RS03090 | -
rxn03167_c0: 2-Amino-4-hydroxy-6-(erythro-1,2,3-trihydroxypropyl) dihydropteridine triphosphate phosphohydrolase (alkaline optimum) | 3 H2O + 7,8-Dihydroneopterin 3'-triphosphate => 3 Phosphate + 3 H+ + Dihydroneopterin | cytosol | 3.1.3.1 | - | -
rxn02504_c0: 2-amino-4-hydroxy-6-(D-erythro-1,2,3-trihydroxypropyl)-7,8-dihydropteridine glycolaldehyde-lyase | Dihydroneopterin <=> Glycolaldehyde + 6-hydroxymethyl dihydropterin | cytosol | 4.1.2.25 | GOBS_RS03100 | -
rxn02503_c0: ATP:2-amino-4-hydroxy-6-hydroxymethyl-7,8-dihydropteridine 6'-pyrophosphotransferase | ATP + 6-hydroxymethyl dihydropterin <=> AMP + H+ + 2-Amino-4-hydroxy-6-hydroxymethyl-7-8-dihydropteridinediphosphate | cytosol | 2.7.6.3 | GOBS_RS03105 | -

Genes: GOBS_RS03095, GOBS_RS14065, GOBS_RS03100, GOBS_RS03090, GOBS_RS03105, GOBS_RS14040, GOBS_RS00175, GOBS_RS14045, GOBS_RS07810